Pathway: 2-Oxocarboxylic acid metabolism - Francisella tularensis subsp. tularensis SCHU S4
KEGG pathway ftu01210
Organism: Francisella tularensis subsp. tularensis SCHU S4 (Prokaryotes > Bacteria > other Gammaproteobacteria > Francisella)
Derived from the reference map by orthology, which does not show that the pathway is active here.
Class: Pathway map

2-Oxocarboxylic acids, also called 2-oxo acids and alpha-keto acids, are the most elementary set of metabolites that includes pyruvate (2-oxopropanoate), 2-oxobutanoate, oxaloacetate (2-oxosuccinate) and 2-oxoglutarate. This diagram illustrates the architecture of chain extension and modification reaction modules for 2-oxocarboxylic acids. The chain extension module RM001 is a tricarboxylic pathway where acetyl-CoA derived carbon is used to extend the chain length by one. The chain modification modules RM002 (including RM032) and RM033, together with a reductive amination step (RC00006 or RC00036), generate basic and branched-chain amino acids, respectively. The modification module RM030 is used in the biosynthesis of glucosinolates, a class of plant secondary metabolites, for conversion to oxime followed by addition of thio-glucose moiety. Furthermore, the chain extension from 2-oxoadipate to 2-oxosuberate is followed by coenzyme B biosynthesis in methonogenic archaea.

## Citrate cycle, first carbon oxidation, oxaloacetate => 2-oxoglutarate (module M00010, complete in this genome)
1. Oxaloacetate + Acetyl-CoA => Citrate. Citrate + CoA <=> Acetyl-CoA + H2O + Oxaloacetate (R00351, EC 2.3.3.1). Catalysed by citrate synthase: gltA (FTT_0071c).
2. Citrate => Isocitrate. Citrate <=> cis-Aconitate + H2O (R01325, EC 4.2.1.3). Catalysed by aconitate hydratase: acnA (FTT_0087). Then: Isocitrate <=> cis-Aconitate + H2O (R01900, EC 4.2.1.3). Catalysed by aconitate hydratase: acnA. Alternatively: Citrate <=> Isocitrate (R01324, EC 4.2.1.3). Catalysed by aconitate hydratase: acnA.
3. Isocitrate => 2-Oxoglutarate. Isocitrate + NADP+ <=> Oxalosuccinate + NADPH + H+ (R01899, EC 1.1.1.42). Catalysed by isocitrate dehydrogenase: idh (FTT_1526c). Then: Oxalosuccinate <=> 2-Oxoglutarate + CO2 (R00268, EC 1.1.1.42). Catalysed by isocitrate dehydrogenase: idh. Alternatively: Isocitrate + NADP+ <=> 2-Oxoglutarate + CO2 + NADPH + H+ (R00267, EC 1.1.1.42). Catalysed by isocitrate dehydrogenase: idh.

## Valine/isoleucine biosynthesis, pyruvate => valine / 2-oxobutanoate => isoleucine (module M00019, partly present)
1. Pyruvate => (S)-2-Acetolactate. (S)-2-Acetolactate + CO2 <=> 2 Pyruvate (R00226, EC 2.2.1.6). Catalysed by acetolactate synthase I/III small subunit: ilvH (FTT_0642).
2. (S)-2-Acetolactate => 3-Hydroxy-3-methyl-2-oxobutanoic acid. Reaction R05071. No gene is listed for this step.
3. 3-Hydroxy-3-methyl-2-oxobutanoic acid => (R)-2,3-Dihydroxy-3-methylbutanoate. Reaction R04440. No gene is listed for this step.
4. (R)-2,3-Dihydroxy-3-methylbutanoate => 3-Methyl-2-oxobutanoic acid. (R)-2,3-Dihydroxy-3-methylbutanoate <=> 3-Methyl-2-oxobutanoic acid + H2O (R04441, EC 4.2.1.9). Catalysed by dihydroxy-acid dehydratase: ilvD (FTT_0640).
5. 3-Methyl-2-oxobutanoic acid <=> L-Valine. L-Valine + 2-Oxoglutarate <=> 3-Methyl-2-oxobutanoic acid + L-Glutamate (R01214, EC 2.6.1.42). Catalysed by branched-chain amino acid aminotransferase: ilvE (FTT_0251).
6. New starting compound: 2-Oxobutanoate => (S)-2-Aceto-2-hydroxybutanoate. Pyruvate + 2-Oxobutanoate <=> (S)-2-Aceto-2-hydroxybutanoate + CO2 (R08648, EC 2.2.1.6). Catalysed by acetolactate synthase I/III small subunit: ilvH.
7. (S)-2-Aceto-2-hydroxybutanoate => (R)-3-Hydroxy-3-methyl-2-oxopentanoate. Reaction R05069. No gene is listed for this step.
8. (R)-3-Hydroxy-3-methyl-2-oxopentanoate => (R)-2,3-Dihydroxy-3-methylpentanoate. Reaction R05068. No gene is listed for this step.
9. (R)-2,3-Dihydroxy-3-methylpentanoate => (S)-3-Methyl-2-oxopentanoic acid. (R)-2,3-Dihydroxy-3-methylpentanoate <=> (S)-3-Methyl-2-oxopentanoic acid + H2O (R05070, EC 4.2.1.9). Catalysed by dihydroxy-acid dehydratase: ilvD.
10. (S)-3-Methyl-2-oxopentanoic acid <=> L-Isoleucine. L-Isoleucine + 2-Oxoglutarate <=> (S)-3-Methyl-2-oxopentanoic acid + L-Glutamate (R02199, EC 2.6.1.42). Catalysed by branched-chain amino acid aminotransferase: ilvE.

## Further reactions
- 3-Methyl-2-oxobutanoic acid + Acetyl-CoA => alpha-Isopropylmalate. alpha-Isopropylmalate + CoA <=> Acetyl-CoA + 3-Methyl-2-oxobutanoic acid + H2O (R01213, EC 2.3.3.13). Catalysed by 2-isopropylmalate synthase: leuA (FTT_0252).
- 4-Phospho-L-aspartate => L-Aspartate 4-semialdehyde. L-Aspartate 4-semialdehyde + Orthophosphate + NADP+ <=> 4-Phospho-L-aspartate + NADPH + H+ (R02291, EC 1.2.1.11). Catalysed by aspartate-semialdehyde dehydrogenase: asd (FTT_0425c).
- Links 2-Oxoglutarate + L-Phenylalanine and L-Glutamate + Phenylpyruvate. L-Phenylalanine + 2-Oxoglutarate <=> Phenylpyruvate + L-Glutamate (R00694, EC 2.6.1.1). Catalysed by aspartate aminotransferase: aspC1 (FTT_0884c), aspC2 (FTT_1165c).
- Links 2-Oxoglutarate + L-Tyrosine and L-Glutamate + 3-(4-Hydroxyphenyl)pyruvate. L-Tyrosine + 2-Oxoglutarate <=> 3-(4-Hydroxyphenyl)pyruvate + L-Glutamate (R00734, EC 2.6.1.1). Catalysed by aspartate aminotransferase: aspC1, aspC2.
- 2-Oxoglutarate => Succinyl-CoA. 2-Oxoglutarate + CoA + NAD+ <=> Succinyl-CoA + CO2 + NADH + H+ (R08549, EC 1.2.1.105). Catalysed by 2-oxoglutarate dehydrogenase E1 component: sucA (FTT_0076); dihydrolipoyl dehydrogenase: lpd (FTT_1483c); 2-oxoglutarate dehydrogenase E2 component (dihydrolipoamide succinyltransferase): sucB (FTT_0077).
- 2-Oxoadipate => Glutaryl-CoA. 2-Oxoadipate + CoA + NAD+ <=> Glutaryl-CoA + CO2 + NADH + H+ (R01933, EC 1.2.1.-). Catalysed by dihydrolipoyl dehydrogenase: lpd; 2-oxoglutarate dehydrogenase E2 component (dihydrolipoamide succinyltransferase): sucB.
- Pyruvate => Acetyl-CoA. Pyruvate + CoA + NAD+ <=> Acetyl-CoA + CO2 + NADH + H+ (R00209, EC 1.2.1.104). Catalysed by pyruvate dehydrogenase E1 component: aceE (FTT_1485c); dihydrolipoyl dehydrogenase: lpd; pyruvate dehydrogenase E2 component (dihydrolipoyllysine-residue acetyltransferase): aceF (FTT_1484c).
- 3-Methyl-2-oxobutanoic acid => 2-Methylpropanoyl-CoA. 3-Methyl-2-oxobutanoic acid + CoA + NAD+ <=> 2-Methylpropanoyl-CoA + CO2 + NADH + H+ (R01210, EC 1.2.1.25). Catalysed by dihydrolipoyl dehydrogenase: lpd.
- 2-Oxobutanoate <=> (S)-2-Aminobutanoate. (S)-2-Aminobutanoate + 2-Oxoglutarate <=> 2-Oxobutanoate + L-Glutamate (R10991, EC 2.6.1.42). Catalysed by branched-chain amino acid aminotransferase: ilvE.
- (S)-3-Methyl-2-oxopentanoic acid => (S)-2-Methylbutanoyl-CoA. (S)-3-Methyl-2-oxopentanoic acid + CoA + NAD+ <=> (S)-2-Methylbutanoyl-CoA + CO2 + NADH + H+ (R03171, EC 1.2.1.25). Catalysed by dihydrolipoyl dehydrogenase: lpd.
- Oxaloacetate <=> L-Aspartate. L-Aspartate + 2-Oxoglutarate <=> Oxaloacetate + L-Glutamate (R00355, EC 2.6.1.1). Catalysed by aspartate aminotransferase: aspC1, aspC2.
- 4-Methyl-2-oxopentanoate <=> L-Leucine. L-Leucine + 2-Oxoglutarate <=> 4-Methyl-2-oxopentanoate + L-Glutamate (R01090, EC 2.6.1.42). Catalysed by branched-chain amino acid aminotransferase: ilvE.
- 4-Methyl-2-oxopentanoate => 3-Methylbutanoyl-CoA. 4-Methyl-2-oxopentanoate + CoA + NAD+ <=> 3-Methylbutanoyl-CoA + CO2 + NADH + H+ (R01651, EC 1.2.1.25). Catalysed by dihydrolipoyl dehydrogenase: lpd.
- Links 2-Oxo-5-methylthiopentanoic acid and Homomethionine. 2-Oxo-5-methylthiopentanoic acid + L-Amino acid <=> Homomethionine + 2-Oxo acid (R08622, EC 2.6.1.-). Catalysed by branched-chain amino acid aminotransferase: ilvE.
- Links 2-Oxo-6-methylthiohexanoic acid and Dihomomethionine. 2-Oxo-6-methylthiohexanoic acid + L-Amino acid <=> Dihomomethionine + 2-Oxo acid (R08626, EC 2.6.1.-). Catalysed by branched-chain amino acid aminotransferase: ilvE.

## Modules complete in this genome
- Citrate cycle, first carbon oxidation, oxaloacetate => 2-oxoglutarate (M00010)
- Citrate cycle, second carbon oxidation, 2-oxoglutarate => oxaloacetate (M00011)
- Pyruvate oxidation, pyruvate => acetyl-CoA (M00307)
